One subsystem of CFT073 (PaulineGHG/aucomana), a genome-scale metabolic model of an organism or community that the file does not name: 4 reactions and 14 genes.

- L-alanine ⇌ D-alanine in the cytosol. Alanine racemase, catabolic, encoded by (c5028) or (c1639) or (c2014).
- L-aspartate + 2-oxoglutarate ⇌ oxaloacetate + L-glutamate in the cytosol. Aspartate aminotransferase, encoded by (c2831) or (c1070) or (c2916) or (c1863).
- (S)-malate + NAD+ ⇌ oxaloacetate + NADH + H+ in the cytosol. NAD-dependent malic enzyme, encoded by (c2751) or (c0885) or (c4396) or (c1912) or (c3991).
- H+ + phosphoenolpyruvate + ADP → pyruvate + ATP in the cytosol. Pyruvate kinase I, encoded by (c2268) or (c2071).

Subsystem: anaerobic energy metabolism (invertebrates, cytosol)